Pathway: Fatty acid degradation - Arthrobacter sp. ERGS1:01
KEGG pathway are00071
Organism: Arthrobacter sp. ERGS1:01 (Prokaryotes > Bacteria > Actinomycetota > Arthrobacter)
Genes are placed on KEGG's reference pathway by orthology. The organism may not use every step.
Class: Metabolism > Lipid metabolism

## beta-Oxidation (module M00087, complete in this genome)
1) Palmitoyl-CoA => trans-Hexadec-2-enoyl-CoA. Palmitoyl-CoA + FAD <=> trans-Hexadec-2-enoyl-CoA + FADH2 (R01279, EC 1.3.3.6, 1.3.8.7). Catalysed by acyl-CoA oxidase: AL755_11650; acyl-CoA dehydrogenase: AL755_09670, AL755_01875.
2) trans-Hexadec-2-enoyl-CoA <=> (S)-3-Hydroxyhexadecanoyl-CoA. (S)-3-Hydroxyhexadecanoyl-CoA <=> trans-Hexadec-2-enoyl-CoA + H2O (R04738, EC 4.2.1.17). Catalysed by 3-hydroxyacyl-CoA dehydrogenase / enoyl-CoA hydratase / 3-hydroxybutyryl-CoA epimerase: AL755_16700.
3) (S)-3-Hydroxyhexadecanoyl-CoA <=> 3-Oxopalmitoyl-CoA. (S)-3-Hydroxyhexadecanoyl-CoA + NAD+ <=> 3-Oxopalmitoyl-CoA + NADH + H+ (R04737, EC 1.1.1.35). Catalysed by 3-hydroxyacyl-CoA dehydrogenase / enoyl-CoA hydratase / 3-hydroxybutyryl-CoA epimerase: AL755_16700.
4) 3-Oxopalmitoyl-CoA <=> Tetradecanoyl-CoA + Acetyl-CoA. Tetradecanoyl-CoA + Acetyl-CoA <=> CoA + 3-Oxopalmitoyl-CoA (R03991, EC 2.3.1.16). Catalysed by acetyl-CoA acyltransferase: AL755_08930, AL755_09680.
5) Tetradecanoyl-CoA => trans-Tetradec-2-enoyl-CoA. Tetradecanoyl-CoA + FAD <=> trans-Tetradec-2-enoyl-CoA + FADH2 (R03990, EC 1.3.3.6, 1.3.8.7). Catalysed by acyl-CoA oxidase: AL755_11650; acyl-CoA dehydrogenase: AL755_09670, AL755_01875.
6) trans-Tetradec-2-enoyl-CoA <=> (S)-3-Hydroxytetradecanoyl-CoA. (S)-3-Hydroxytetradecanoyl-CoA <=> trans-Tetradec-2-enoyl-CoA + H2O (R04740, EC 4.2.1.17). Catalysed by 3-hydroxyacyl-CoA dehydrogenase / enoyl-CoA hydratase / 3-hydroxybutyryl-CoA epimerase: AL755_16700.
7) (S)-3-Hydroxytetradecanoyl-CoA <=> 3-Oxotetradecanoyl-CoA. (S)-3-Hydroxytetradecanoyl-CoA + NAD+ <=> 3-Oxotetradecanoyl-CoA + NADH (R04739, EC 1.1.1.35). Catalysed by 3-hydroxyacyl-CoA dehydrogenase / enoyl-CoA hydratase / 3-hydroxybutyryl-CoA epimerase: AL755_16700.
8) 3-Oxotetradecanoyl-CoA <=> Lauroyl-CoA + Acetyl-CoA. Lauroyl-CoA + Acetyl-CoA <=> CoA + 3-Oxotetradecanoyl-CoA (R03858, EC 2.3.1.16). Catalysed by acetyl-CoA acyltransferase: AL755_08930, AL755_09680.
9) Lauroyl-CoA => 2-trans-Dodecenoyl-CoA. Lauroyl-CoA + FAD <=> 2-trans-Dodecenoyl-CoA + FADH2 (R03857, EC 1.3.3.6, 1.3.8.7). Catalysed by acyl-CoA oxidase: AL755_11650; acyl-CoA dehydrogenase: AL755_09670, AL755_01875.
10) 2-trans-Dodecenoyl-CoA <=> (S)-3-Hydroxydodecanoyl-CoA. (S)-3-Hydroxydodecanoyl-CoA <=> 2-trans-Dodecenoyl-CoA + H2O (R04170, EC 4.2.1.17). Catalysed by 3-hydroxyacyl-CoA dehydrogenase / enoyl-CoA hydratase / 3-hydroxybutyryl-CoA epimerase: AL755_16700.
11) (S)-3-Hydroxydodecanoyl-CoA <=> 3-Oxododecanoyl-CoA. (S)-3-Hydroxydodecanoyl-CoA + NAD+ <=> 3-Oxododecanoyl-CoA + NADH + H+ (R04741, EC 1.1.1.35). Catalysed by 3-hydroxyacyl-CoA dehydrogenase / enoyl-CoA hydratase / 3-hydroxybutyryl-CoA epimerase: AL755_16700.
12) 3-Oxododecanoyl-CoA <=> Decanoyl-CoA + Acetyl-CoA. Decanoyl-CoA + Acetyl-CoA <=> CoA + 3-Oxododecanoyl-CoA (R04742, EC 2.3.1.16). Catalysed by acetyl-CoA acyltransferase: AL755_08930, AL755_09680.
13) Decanoyl-CoA => trans-Dec-2-enoyl-CoA. Decanoyl-CoA + FAD <=> trans-Dec-2-enoyl-CoA + FADH2 (R04754, EC 1.3.3.6, 1.3.8.7). Catalysed by acyl-CoA oxidase: AL755_11650; acyl-CoA dehydrogenase: AL755_09670, AL755_01875.
14) trans-Dec-2-enoyl-CoA <=> (S)-Hydroxydecanoyl-CoA. (S)-Hydroxydecanoyl-CoA <=> trans-Dec-2-enoyl-CoA + H2O (R04744, EC 4.2.1.17). Catalysed by 3-hydroxyacyl-CoA dehydrogenase / enoyl-CoA hydratase / 3-hydroxybutyryl-CoA epimerase: AL755_16700.
15) (S)-Hydroxydecanoyl-CoA <=> 3-Oxodecanoyl-CoA. Reaction R04743. No gene is listed for this step.
16) 3-Oxodecanoyl-CoA <=> Octanoyl-CoA + Acetyl-CoA. Octanoyl-CoA + Acetyl-CoA <=> CoA + 3-Oxodecanoyl-CoA (R03778, EC 2.3.1.16). Catalysed by acetyl-CoA acyltransferase: AL755_08930, AL755_09680.
17) Octanoyl-CoA => trans-Oct-2-enoyl-CoA. Octanoyl-CoA + FAD <=> trans-Oct-2-enoyl-CoA + FADH2 (R03777, EC 1.3.3.6, 1.3.8.7). Catalysed by acyl-CoA oxidase: AL755_11650; acyl-CoA dehydrogenase: AL755_09670, AL755_01875.
18) trans-Oct-2-enoyl-CoA <=> (S)-3-Hydroxyoctanoyl-CoA. (S)-3-Hydroxyoctanoyl-CoA <=> trans-Oct-2-enoyl-CoA + H2O (R04746, EC 4.2.1.17). Catalysed by 3-hydroxyacyl-CoA dehydrogenase / enoyl-CoA hydratase / 3-hydroxybutyryl-CoA epimerase: AL755_16700.
19) (S)-3-Hydroxyoctanoyl-CoA <=> 3-Oxooctanoyl-CoA. (S)-3-Hydroxyoctanoyl-CoA + NAD+ <=> 3-Oxooctanoyl-CoA + NADH + H+ (R04745, EC 1.1.1.35). Catalysed by 3-hydroxyacyl-CoA dehydrogenase / enoyl-CoA hydratase / 3-hydroxybutyryl-CoA epimerase: AL755_16700.
20) 3-Oxooctanoyl-CoA <=> Hexanoyl-CoA + Acetyl-CoA. Hexanoyl-CoA + Acetyl-CoA <=> CoA + 3-Oxooctanoyl-CoA (R04747, EC 2.3.1.16). Catalysed by acetyl-CoA acyltransferase: AL755_08930, AL755_09680.
21) Hexanoyl-CoA => trans-Hex-2-enoyl-CoA. Hexanoyl-CoA + FAD <=> trans-Hex-2-enoyl-CoA + FADH2 (R04751, EC 1.3.3.6, 1.3.8.7). Catalysed by acyl-CoA oxidase: AL755_11650; acyl-CoA dehydrogenase: AL755_09670, AL755_01875.
22) trans-Hex-2-enoyl-CoA <=> (S)-Hydroxyhexanoyl-CoA. (S)-Hydroxyhexanoyl-CoA <=> trans-Hex-2-enoyl-CoA + H2O (R04749, EC 4.2.1.17). Catalysed by 3-hydroxyacyl-CoA dehydrogenase / enoyl-CoA hydratase / 3-hydroxybutyryl-CoA epimerase: AL755_16700.
23) (S)-Hydroxyhexanoyl-CoA <=> 3-Oxohexanoyl-CoA. (S)-Hydroxyhexanoyl-CoA + NAD+ <=> 3-Oxohexanoyl-CoA + NADH + H+ (R04748, EC 1.1.1.35). Catalysed by 3-hydroxyacyl-CoA dehydrogenase / enoyl-CoA hydratase / 3-hydroxybutyryl-CoA epimerase: AL755_16700.
24) 3-Oxohexanoyl-CoA <=> Butanoyl-CoA + Acetyl-CoA. Acetyl-CoA + Butanoyl-CoA <=> CoA + 3-Oxohexanoyl-CoA (R01177, EC 2.3.1.16, 2.3.1.9). Catalysed by acetyl-CoA C-acetyltransferase: AL755_18805, AL755_16705, AL755_11490, AL755_11660; acetyl-CoA acyltransferase: AL755_08930, AL755_09680.
25) Butanoyl-CoA => Crotonoyl-CoA. Butanoyl-CoA + FAD <=> FADH2 + Crotonoyl-CoA (R01175, EC 1.3.3.6, 1.3.8.7). Catalysed by acyl-CoA oxidase: AL755_11650; acyl-CoA dehydrogenase: AL755_09670, AL755_01875.
26) Crotonoyl-CoA <=> (S)-3-Hydroxybutanoyl-CoA. (S)-3-Hydroxybutanoyl-CoA <=> Crotonoyl-CoA + H2O (R03026, EC 4.2.1.17). Catalysed by 3-hydroxyacyl-CoA dehydrogenase / enoyl-CoA hydratase / 3-hydroxybutyryl-CoA epimerase: AL755_16700.
27) (S)-3-Hydroxybutanoyl-CoA <=> Acetoacetyl-CoA. (S)-3-Hydroxybutanoyl-CoA + NAD+ <=> Acetoacetyl-CoA + NADH + H+ (R01975, EC 1.1.1.35). Catalysed by 3-hydroxyacyl-CoA dehydrogenase / enoyl-CoA hydratase / 3-hydroxybutyryl-CoA epimerase: AL755_16700.
28) Acetoacetyl-CoA <=> Acetyl-CoA. 2 Acetyl-CoA <=> CoA + Acetoacetyl-CoA (R00238, EC 2.3.1.16, 2.3.1.9). Catalysed by acetyl-CoA C-acetyltransferase: AL755_18805, AL755_16705, AL755_11490, AL755_11660; acetyl-CoA acyltransferase: AL755_08930, AL755_09680.

## Further reactions
* Hexadecanoic acid <=> Palmitoyl-CoA. ATP + Hexadecanoic acid + CoA <=> AMP + Palmitoyl-CoA + Diphosphate (R01280, EC 6.2.1.3). Catalysed by long-chain-fatty-acid---CoA ligase: AL755_08150, AL755_07610.
* (S)-3-Hydroxybutanoyl-CoA <=> (R)-3-Hydroxybutanoyl-CoA (R03276, EC 5.1.2.3). Catalysed by 3-hydroxyacyl-CoA dehydrogenase / enoyl-CoA hydratase / 3-hydroxybutyryl-CoA epimerase: AL755_16700.
* Glutaryl-CoA => Crotonoyl-CoA. Glutaryl-CoA + FAD <=> FADH2 + Crotonoyl-CoA + CO2 (R02487, EC 1.3.8.6). Catalysed by glutaryl-CoA dehydrogenase: AL755_07030, AL755_02760, AL755_15010, AL755_02055.
* Aldehyde <=> Fatty acid. Aldehyde + NAD+ + H2O <=> Fatty acid + NADH + H+ (R00631, EC 1.2.1.3). Catalysed by aldehyde dehydrogenase (NAD+): AL755_12735, AL755_04085.
* Oxidized rubredoxin => Reduced rubredoxin. 2 Reduced rubredoxin + NAD+ + H+ <=> 2 Oxidized rubredoxin + NADH (R02000, EC 1.18.1.3). Catalysed by 3-phenylpropionate/trans-cinnamate dioxygenase ferredoxin reductase component: AL755_16535.

## Modules complete in this genome
* beta-Oxidation, acyl-CoA synthesis (M00086)
* beta-Oxidation (M00087)
